One subsystem of AGORA2 Kocuria palustris PEL, a genome-scale metabolic model of Kocuria palustris PEL, version 2.01: 7 reactions and 9 genes.
Reactions are grouped by the subsystem they have in other AGORA2 strains.

reaction | equation | compartment | EC | gene rule | PMID
inositol 2 dehydrogenase | myo-inositol + NAD+ => 2-Inosose + H+ + NADH | cytoplasm | 1.1.1.18 | g.25806.CDS.208 or g.25806.CDS.462 or g.25806.CDS.839 or g.25806.CDS.161 | -
2-Inosose dehydratase | 2-Inosose => D-2,3-Diketo 4-deoxy-epi-inositol + H2O | cytoplasm | 4.2.1.44 | g.25806.CDS.106 | -
D-2,3-Diketo 4-deoxy-epi-inositol dehydratase | D-2,3-Diketo 4-deoxy-epi-inositol + H2O => 2-deoxy-5-keto-D-gluconic acid + H+ | cytoplasm | 3.7.1 | g.25806.CDS.140 | -
5-deoxy-glucuronate isomerase (EC 5.3.1.-) | 5-Deoxy glucuronic acid <=> 2-deoxy-5-keto-D-gluconic acid | cytoplasm | 5.3.1.30 | g.25806.CDS.427 | -
2-Deoxy-5-Keto-D-gluconate kinase | ATP + 2-deoxy-5-keto-D-gluconic acid => ADP + 6-phosphonato-5-dehydro-2-deoxy-D-gluconate(3-) + H+ | cytoplasm | 2.7.1.92 | g.25806.CDS.231 and g.25806.CDS.427 | -
2-Deoxy-5-keto-D-gluconate 6-phosphate aldolase | 6-phosphonato-5-dehydro-2-deoxy-D-gluconate(3-) => Dihydroxyacetone phosphate + 3-oxopropanoate | cytoplasm | 4.1.2.29 | g.25806.CDS.113 | -
D-2,3-Dikety 4-deoxy-epi-inisitol dehydratase | D-2,3-Diketo 4-deoxy-epi-inositol + H2O => 5-Deoxy glucuronic acid + H+ | cytoplasm | 3.7.1.22 | g.25806.CDS.140 | -

Subsystem: Inositol phosphate metabolism